AGORA2 Escherichia coli O157 H7 str FRIK2000: Fructose and mannose metabolism
Organism: Escherichia coli O157 H7 str FRIK2000
19 reactions and 25 genes.

- D-Fructose 1-phosphate <=> Dihydroxyacetone phosphate + D-Glyceraldehyde in the cytosol. D-Fructose 1-Phosphate D-Glyceraldehyde-3-Phosphate-Lyase (EC 4.1.2.13), encoded by MBRIFRIK2000_RS0116820 or MBRIFRIK2000_RS1000000134300.
- L-Fuculose 1-phosphate <=> Dihydroxyacetone phosphate + (S)-lactaldehyde in the cytosol. L-fuculose 1-phosphate aldolase (EC 4.1.2.17), encoded by MBRIFRIK2000_RS0116120.
- L-Rhamnulose 1-phosphate <=> Dihydroxyacetone phosphate + (S)-lactaldehyde in the cytosol. Rhamnulose-1-phosphate aldolase (EC 4.1.2.19), encoded by MBRIFRIK2000_RS0102855.
- L-fucose <=> L-fuculose in the cytosol. L-fucose isomerase (EC 5.3.1.25), encoded by MBRIFRIK2000_RS0116130.
- ATP + L-fuculose => ADP + L-Fuculose 1-phosphate + H+ in the cytosol. L-fuculokinase (EC 2.7.1.51), encoded by MBRIFRIK2000_RS0116135.
- ATP + D-Mannose => ADP + H+ + D-Mannose 6-phosphate in the cytosol. Hexokinase (D-Mannose:ATP) (EC 2.7.1.1, 2.7.1.7), no gene assigned.
- D-Mannose 6-phosphate <=> D-Fructose 6-phosphate in the cytosol. Mannose-6-Phosphate Isomerase (EC 5.3.1.8), encoded by MBRIFRIK2000_RS0110995 or MBRIFRIK2000_RS0125575 or MBRIFRIK2000_RS0111110.
- D-Mannitol 1-phosphate + NAD+ <=> D-Fructose 6-phosphate + H+ + NADH in the cytosol. mannitol-1-phosphate 5-dehydrogenase (EC 1.1.1.17), encoded by MBRIFRIK2000_RS0106390.
- NAD+ + D-Sorbitol 6-phosphate <=> D-Fructose 6-phosphate + H+ + NADH in the cytosol. sorbitol-6-phosphate dehydrogenase (EC 1.1.1.140), encoded by MBRIFRIK2000_RS0115620 or MBRIFRIK2000_RS0102505.
- D-Mannose 1-phosphate <=> D-Mannose 6-phosphate in the cytosol. Phosphomannomutase (EC 5.4.2.8), encoded by MBRIFRIK2000_RS01000000128230 or MBRIFRIK2000_RS01000000128260 or MBRIFRIK2000_RS01000000128250 or MBRIFRIK2000_RS01000000128255.
- GDP + H+ + D-Mannose 1-phosphate => GDP-alpha-D-mannose(2-) + phosphate in the cytosol. Mannose-1-Phosphate Guanylyltransferase (GDP) (EC 2.7.7.22), encoded by MBRIFRIK2000_RS0110995 or MBRIFRIK2000_RS0111110.
- GDP-alpha-D-mannose(2-) => GDP-4-dehydro-6-deoxy-alpha-D-mannose(2-) + H2O in the cytosol. GDP-D-Mannose Dehydratase (EC 4.2.1.47), encoded by MBRIFRIK2000_RS0111095 or MBRIFRIK2000_RS0110975.
- GDP-4-dehydro-6-deoxy-alpha-D-mannose(2-) + H+ + NADPH => GDP-L-fucose(2-) + NADP+ in the cytosol. GDP-L-Fucose Synthase (EC 1.1.1.271), encoded by MBRIFRIK2000_RS0111100 or MBRIFRIK2000_RS0110980.
- H2O + mannotriose (beta-1,4) <=> D-Galactose + Melibiose in the cytosol. Alpha-galactosidase (EC 3.2.1.22), encoded by MBRIFRIK2000_RS0111720.
- L-Rhamnose <=> L-Rhamnulose in the cytosol. L-rhamnose isomerase (EC 5.3.1.14), encoded by MBRIFRIK2000_RS0102865.
- ATP + L-Rhamnulose => ADP + H+ + L-Rhamnulose 1-phosphate in the cytosol. rhamnulokinase (EC 2.7.1.5), encoded by MBRIFRIK2000_RS0102870.
- NADPH + L-Sorbose 1-phosphate <=> NADP+ + D-Sorbitol 6-phosphate in the cytosol. L-sorbose 1-phosphate reductase (EC 1.1.1.-), encoded by MBRIFRIK2000_RS0102530.
- D-glucose <=> D-Fructose in the cytosol. xylose isomerase (EC 5.3.1.5), encoded by MBRIFRIK2000_RS0109850.
- ATP + D-Fructose => ADP + D-Fructose 6-phosphate + H+ in the cytosol. Hexokinase (D-Fructose:ATP) (EC 2.7.1.1, 2.7.1.4), no gene assigned.

Genes: MBRIFRIK2000_RS0116820, MBRIFRIK2000_RS1000000134300, MBRIFRIK2000_RS0116130, MBRIFRIK2000_RS0116135, MBRIFRIK2000_RS0116120, MBRIFRIK2000_RS0111100, MBRIFRIK2000_RS0110980, MBRIFRIK2000_RS0111095, MBRIFRIK2000_RS0110975, MBRIFRIK2000_RS0106390, MBRIFRIK2000_RS0110995, MBRIFRIK2000_RS0111110, MBRIFRIK2000_RS0125575, MBRIFRIK2000_RS0111720, MBRIFRIK2000_RS01000000128230, MBRIFRIK2000_RS01000000128260, MBRIFRIK2000_RS01000000128250, MBRIFRIK2000_RS01000000128255, MBRIFRIK2000_RS0102865, MBRIFRIK2000_RS0102870, MBRIFRIK2000_RS0102855, MBRIFRIK2000_RS0115620, MBRIFRIK2000_RS0102505, MBRIFRIK2000_RS0102530, MBRIFRIK2000_RS0109850